Path2Models BMID000000141132: Cyanoamino acid metabolism
Organism: Acidithiobacillus ferrivorans SS3
4 reactions and 5 genes.
The model assigns no subsystems; reactions are grouped by the KEGG pathway of their KEGG reaction, so a group may be only a fragment of its pathway. Arrows are two-way because the pipeline did not curate directions.

reaction | equation | compartment | EC | gene rule | PMID
5,10-Methylenetetrahydrofolate:glycine hydroxymethyltransferase | (6R)-5,10-methylenetetrahydrofolate + H2O + glycine ⇌ L-serine + (6S)-5,6,7,8-tetrahydrofolate | intracellular | 2.1.2.1 | Acife_2736 or Acife_1788 or MetaCyc_GH39_2786_MONOMER | -
(5-Glutamyl)-peptide:amino-acid 5-glutamyltransferase | H2O + gamma-Glutamyl-beta-cyanoalanine ⇌ H(+) + 3-cyano-L-alaninate + L-glutamate | intracellular | 2.3.2.2 | Acife_0659 | -
gamma-Glutamyl-beta-aminopropiononitrile amidohydrolase | H2O + gamma-glutamyl-beta-aminopropiononitrile ⇌ β-aminopropionitrile + L-glutamate | intracellular | 2.3.2.2 | Acife_0659 | -
Formamide amidohydrolase | formamide + H2O ⇌ NH4(+) + formate | intracellular | 3.5.1.49 | MetaCyc_GH39_3233_MONOMER | -

Genes: Acife_2736, Acife_1788, MetaCyc_GH39_2786_MONOMER, Acife_0659, MetaCyc_GH39_3233_MONOMER